Serinicoccus-marinus (paromita98/RECONSTRUCTION-OF-GENOME-SCALE-METABOLIC-MODEL): 4-aminobutanoate degradation III
Organism: Serinicoccus marinus
3 reactions and 5 genes.

1. Succinate-semialdehyde:NAD+ oxidoreductase (rxn00508_c0), EC 1.2.1.24
   H2O + NAD + 4-Oxobutanoate -> 2 H+ + NADH + Succinate  (cytosol)
   Genes: NZ_CP043808_1_1169361_1170830 or NZ_CP043808_1_118565_117198 or NZ_CP043808_1_1233613_1234986 or NZ_CP043808_1_1243230_1244666

2. Succinate-semialdehyde:NADP+ oxidoreductase (rxn00509_c0), EC 1.2.1.79
   H2O + NADP + 4-Oxobutanoate -> 2 H+ + NADPH + Succinate  (cytosol)
   Genes: NZ_CP043808_1_1169361_1170830 or NZ_CP043808_1_118565_117198 or NZ_CP043808_1_1233613_1234986 or NZ_CP043808_1_1243230_1244666

3. beta-alanine:2-oxoglutarate aminotransferase (rxn00657_c0), EC 2.6.1.120
   2-Oxoglutarate + beta-Alanine <-> L-Glutamate + 3-Oxopropanoate  (cytosol)
   Genes: NZ_CP043808_1_2898591_2897323

Genes: NZ_CP043808_1_1169361_1170830, NZ_CP043808_1_118565_117198, NZ_CP043808_1_1233613_1234986, NZ_CP043808_1_1243230_1244666, NZ_CP043808_1_2898591_2897323